A KEGG organism pathway
Organism: Scomber japonicus (chub mackerel) (Eukaryotes > Animals > Fishes > other Teleostei) (part 7 of 14)
Genes are placed on KEGG's reference pathway by orthology. The organism may not use every step.

[Reaction sequence 105 (genes listed for only part of it)]
Step 2: 11-Deoxycorticosterone <=> Corticosterone. 11-Deoxycorticosterone + 2 Reduced ferredoxin + Oxygen + 2 H+ <=> Corticosterone + 2 Oxidized ferredoxin + H2O (R03851, EC 1.14.15.4). Catalysed by steroid 11beta-monooxygenase: 128366469.
Step 3: Corticosterone <=> 18-Hydroxycorticosterone. Reaction R03262. No gene is listed for this step.
Step 4: 18-Hydroxycorticosterone <=> Aldosterone. Reaction R03263. No gene is listed for this step.

[Reaction sequence 106 (genes listed for only part of it)]
Step 1: Cholic acid <=> Choloyl-CoA. Reaction R02794. No gene is listed for this step.
Step 2: Choloyl-CoA <=> Taurocholate. Choloyl-CoA + Taurine <=> CoA + Taurocholate (R03720, EC 2.3.1.65). Catalysed by bile acid-CoA:amino acid N-acyltransferase: 128356051.
Step 3: From the product of step 1: Choloyl-CoA <=> Glycocholate. Choloyl-CoA + Glycine <=> CoA + Glycocholate (R03718, EC 2.3.1.65). Catalysed by bile acid-CoA:amino acid N-acyltransferase: 128356051.

[Reaction sequence 107 (genes listed for only part of it)]
Step 1: Phosphatidate <=> CDP-diacylglycerol. CTP + Phosphatidate <=> Diphosphate + CDP-diacylglycerol (R01799, EC 2.7.7.41). Catalysed by phosphatidate cytidylyltransferase: cds2 (128364188), cds1 (128364434).
Step 2: CDP-diacylglycerol <=> Phosphatidylserine. Reaction R01800. No gene is listed for this step.
Step 3: Phosphatidylserine <=> Phosphatidylethanolamine. Phosphatidylserine <=> Phosphatidylethanolamine + CO2 (R02055, EC 4.1.1.65). Catalysed by phosphatidylserine decarboxylase: pisd (128379982).

[Reaction sequence 108 (genes listed for only part of it)]
Step 1: myo-Inositol <=> D-Glucuronate. myo-Inositol + Oxygen <=> D-Glucuronate + H2O (R01184, EC 1.13.99.1). Catalysed by inositol oxygenase: miox (128358755).
Step 2: D-Glucuronate <=> D-Glucuronate 1-phosphate. ATP + D-Glucuronate <=> ADP + D-Glucuronate 1-phosphate (R01476, EC 2.7.1.43). Catalysed by glucuronokinase: gkup (128360214).
Step 3: D-Glucuronate 1-phosphate <=> UDP-glucuronate. Reaction R01381. No gene is listed for this step.

[Further reactions]
- Obtusifoliol <=> 4alpha-Methyl-5alpha-ergosta-8,14,24(28)-trien-3beta-ol. Obtusifoliol + 3 [Reduced NADPH---hemoprotein reductase] + 3 Oxygen <=> 4alpha-Methyl-5alpha-ergosta-8,14,24(28)-trien-3beta-ol + Formate + 3 [Oxidized NADPH---hemoprotein reductase] + 4 H2O (R05731, EC 1.14.14.154). Catalysed by sterol 14alpha-demethylase: cyp51a1.
- 4alpha-Methyl-5alpha-ergosta-8,14,24(28)-trien-3beta-ol <=> 4alpha-Methylfecosterol. 4alpha-Methyl-5alpha-ergosta-8,14,24(28)-trien-3beta-ol + NADPH + H+ <=> 4alpha-Methylfecosterol + NADP+ (R07483, EC 1.3.1.70). Catalysed by Delta14-sterol reductase: tm7sf2.
- 4alpha-Methylfecosterol <=> 24-Methylenelophenol (R07484, EC 5.3.3.5). Catalysed by cholestenol Delta-isomerase: ebp.
- Delta7-Avenasterol <=> 5-Dehydroavenasterol. Delta7-Avenasterol + 2 Ferrocytochrome b5 + Oxygen + 2 H+ <=> 5-Dehydroavenasterol + 2 Ferricytochrome b5 + 2 H2O (R07486, EC 1.14.19.20). Catalysed by Delta7-sterol 5-desaturase: 128359104, 128371521.
- 5-Dehydroavenasterol <=> Isofucosterol (R07487, EC 1.3.1.21). Catalysed by 7-dehydrocholesterol reductase: dhcr7.
- Isofucosterol <=> beta-Sitosterol. Isofucosterol + NADPH + H+ <=> beta-Sitosterol + NADP+ (R07488, EC 1.3.1.-). Catalysed by Delta24-sterol reductase: dhcr24.
- Episterol <=> 5-Dehydroepisterol. Episterol + 2 Ferrocytochrome b5 + Oxygen + 2 H+ <=> 5-Dehydroepisterol + 2 Ferricytochrome b5 + 2 H2O (R07491, EC 1.14.19.20). Catalysed by Delta7-sterol 5-desaturase: 128359104, 128371521.
- 5-Dehydroepisterol <=> 24-Methylenecholesterol (R07492, EC 1.3.1.21). Catalysed by 7-dehydrocholesterol reductase: dhcr7.
- 24-Methylenecholesterol <=> Campesterol. 24-Methylenecholesterol + NADPH + H+ <=> Campesterol + NADP+ (R07493, EC 1.3.1.-). Catalysed by Delta24-sterol reductase: dhcr24.
- (3S)-Citramalyl-CoA <=> Acetyl-CoA + Pyruvate (R00237, EC 4.1.3.25). Catalysed by (S)-citramalyl-CoA lyase: clybl (128368217).
- OPC8-CoA <=> trans-2-Enoyl-OPC8-CoA. OPC8-CoA + FAD <=> trans-2-Enoyl-OPC8-CoA + FADH2 (R07888, EC 1.3.3.6). Catalysed by acyl-CoA oxidase: acox1, acox3.
- 3-Oxo-OPC8-CoA <=> OPC6-CoA. OPC6-CoA + Acetyl-CoA <=> CoA + 3-Oxo-OPC8-CoA (R07891, EC 2.3.1.16). Catalysed by acetyl-CoA acyltransferase 1: acaa1.
- OPC6-CoA <=> trans-2-Enoyl-OPC6-CoA. OPC6-CoA + FAD <=> trans-2-Enoyl-OPC6-CoA + FADH2 (R07892, EC 1.3.3.6). Catalysed by acyl-CoA oxidase: acox1, acox3.
- 3-Oxo-OPC6-CoA <=> OPC4-CoA. OPC4-CoA + Acetyl-CoA <=> CoA + 3-Oxo-OPC6-CoA (R07895, EC 2.3.1.16). Catalysed by acetyl-CoA acyltransferase 1: acaa1.
- OPC4-CoA <=> trans-2-Enoyl-OPC4-CoA. OPC4-CoA + FAD <=> trans-2-Enoyl-OPC4-CoA + FADH2 (R07896, EC 1.3.3.6). Catalysed by acyl-CoA oxidase: acox1, acox3.
- 3-Oxo-OPC4-CoA <=> (+)-7-Isojasmonic acid CoA. (+)-7-Isojasmonic acid CoA + Acetyl-CoA <=> CoA + 3-Oxo-OPC4-CoA (R07899, EC 2.3.1.16). Catalysed by acetyl-CoA acyltransferase 1: acaa1.
- Pyruvate <=> Oxaloacetate. ATP + Pyruvate + HCO3- <=> ADP + Orthophosphate + Oxaloacetate (R00344, EC 6.4.1.1). Catalysed by pyruvate carboxylase: 128383301.
- Citrate <=> Acetyl-CoA. ATP + Citrate + CoA <=> ADP + Orthophosphate + Acetyl-CoA + Oxaloacetate (R00352, EC 2.3.3.8). Catalysed by ATP citrate (pro-S)-lyase: aclya (128378405), aclyb (128380856).
- (2S)-Ethylmalonyl-CoA <=> (2R)-Ethylmalonyl-CoA (R09979, EC 5.1.99.1). Catalysed by methylmalonyl-CoA/ethylmalonyl-CoA epimerase: mcee.
- 2-Oxoglutarate <=> L-Glutamate. L-Glutamate + NADP+ + H2O <=> 2-Oxoglutarate + Ammonia + NADPH + H+ (R00248, EC 1.4.1.3). Catalysed by glutamate dehydrogenase (NAD(P)+): 128373399, glud1b (128381053).
- D-Erythrose 4-phosphate + Glycerone phosphate <=> Sedoheptulose 1,7-bisphosphate. Sedoheptulose 1,7-bisphosphate <=> Glycerone phosphate + D-Erythrose 4-phosphate (R01829, EC 4.1.2.13). Catalysed by fructose-bisphosphate aldolase, class I: aldoca, aldob, aldocb, 128379604, aldoab.
- 3-Methyl-2-oxobutanoic acid <=> L-Valine. L-Valine + 2-Oxoglutarate <=> 3-Methyl-2-oxobutanoic acid + L-Glutamate (R01214, EC 2.6.1.42). Catalysed by branched-chain amino acid aminotransferase: bcat1, bcat2.
- (S)-3-Methyl-2-oxopentanoic acid <=> L-Isoleucine. L-Isoleucine + 2-Oxoglutarate <=> (S)-3-Methyl-2-oxopentanoic acid + L-Glutamate (R02199, EC 2.6.1.42). Catalysed by branched-chain amino acid aminotransferase: bcat1, bcat2.
- D-Glycerate <=> 2-Phospho-D-glycerate. D-Glycerate + ATP <=> 2-Phospho-D-glycerate + ADP (R08572, EC 2.7.1.165). Catalysed by glycerate 2-kinase: glyctk (128355089).
- L-Glutamate <=> L-Glutamyl-tRNA(Glu). tRNA(Glu) + L-Glutamate + ATP <=> L-Glutamyl-tRNA(Glu) + Diphosphate + AMP (R05578, EC 6.1.1.17). Catalysed by glutamyl-tRNA synthetase: ears2 (128367560); bifunctional glutamyl/prolyl-tRNA synthetase: eprs1 (128360983).
- Malonyl-[acp] methyl ester <=> 3-Ketoglutaryl-[acp] methyl ester. Malonyl-[acp] methyl ester + Malonyl-[acyl-carrier protein] <=> 3-Ketoglutaryl-[acp] methyl ester + CO2 + Acyl-carrier protein (R10115, EC 2.3.1.179). Catalysed by 3-oxoacyl-[acyl-carrier-protein] synthase II: oxsm.
- Glutaryl-[acp] methyl ester <=> 3-Ketopimeloyl-[acp] methyl ester. Glutaryl-[acp] methyl ester + Malonyl-[acyl-carrier protein] <=> 3-Ketopimeloyl-[acp] methyl ester + CO2 + Acyl-carrier protein (R10119, EC 2.3.1.179). Catalysed by 3-oxoacyl-[acyl-carrier-protein] synthase II: oxsm.
- alpha-D-Sedoheptulopyranose 7-phosphate <=> 2-epi-5-epi-Valiolone. alpha-D-Sedoheptulopyranose 7-phosphate <=> 2-epi-5-epi-Valiolone + Orthophosphate (R10937, EC 4.2.3.152). Catalysed by 2-epi-5-epi-valiolone synthase: eevs (128356027).
- Dodecanoyl-[acyl-carrier protein] <=> Dodecanoic acid. Dodecanoyl-[acyl-carrier protein] + H2O <=> Acyl-carrier protein + Dodecanoic acid (R04014, EC 3.1.2.21). Catalysed by medium-chain acyl-[acyl-carrier-protein] hydrolase: olah (128373769).
- Uridine <=> alpha-D-Ribose 1-phosphate. Uridine + Orthophosphate <=> Uracil + alpha-D-Ribose 1-phosphate (R01876, EC 2.4.2.3). Catalysed by uridine phosphorylase: upp1 (128366020), upp2 (128367726).
- Riboflavin <=> FMN. ATP + Riboflavin <=> ADP + FMN (R00549, EC 2.7.1.26). Catalysed by riboflavin kinase: rfk (128365202).
- FMN <=> FAD. ATP + FMN <=> Diphosphate + FAD (R00161, EC 2.7.7.2). Catalysed by FAD synthetase: flad1 (128367076).
- 5-Methoxy-2-methyl-3-(all-trans-polyprenyl)benzene-1,4-diol <=> 3-Demethylubiquinol. 5-Methoxy-2-methyl-3-(all-trans-polyprenyl)benzene-1,4-diol + Reduced acceptor + Oxygen <=> 3-Demethylubiquinol + Acceptor + H2O (R12067, EC 1.14.99.60). Catalysed by 3-demethoxyubiquinol 3-hydroxylase: coq7.
- L-Cystathionine <=> L-Homocysteine. L-Cystathionine + H2O <=> L-Homocysteine + Ammonia + Pyruvate (R01286, EC 4.4.1.13). Catalysed by kynurenine---oxoglutarate transaminase / cysteine-S-conjugate beta-lyase / glutamine---phenylpyruvate transaminase: 128361951, 128379797, 128379798.
- L-Homocysteine <=> L-Methionine. 5-Methyltetrahydrofolate + L-Homocysteine <=> Tetrahydrofolate + L-Methionine (R00946, EC 2.1.1.13). Catalysed by 5-methyltetrahydrofolate--homocysteine methyltransferase: mtr (128381776).
- Cob(II)yrinate a,c diamide <=> Adenosyl cobyrinate a,c diamide. 2 ATP + 2 Cob(II)yrinate a,c diamide + [Reduced NADPH---hemoprotein reductase] <=> 2 Triphosphate + 2 Adenosyl cobyrinate a,c diamide + [Oxidized NADPH---hemoprotein reductase] (R12184, EC 2.5.1.17). Catalysed by cob(I)alamin adenosyltransferase: mmab (128364666).
- 5-Carboxy-2-pentenoyl-CoA <=> (3S)-3-Hydroxyadipyl-CoA. 5-Carboxy-2-pentenoyl-CoA + H2O <=> (3S)-3-Hydroxyadipyl-CoA (R06942, EC 4.2.1.17). Catalysed by enoyl-CoA hydratase: echs1; enoyl-CoA hydratase / 3-hydroxyacyl-CoA dehydrogenase / 3,2-trans-enoyl-CoA isomerase: ehhadh; enoyl-CoA hydratase / long-chain 3-hydroxyacyl-CoA dehydrogenase: hadhab.
- (3S)-3-Hydroxyadipyl-CoA <=> 3-Oxoadipyl-CoA. (3S)-3-Hydroxyadipyl-CoA + NAD+ <=> 3-Oxoadipyl-CoA + NADH + H+ (R06941, EC 1.1.1.35). Catalysed by 3-hydroxyacyl-CoA dehydrogenase: hadh; enoyl-CoA hydratase / 3-hydroxyacyl-CoA dehydrogenase / 3,2-trans-enoyl-CoA isomerase: ehhadh.
- D-Fructose 6-phosphate <=> D-Mannose 6-phosphate. D-Mannose 6-phosphate <=> D-Fructose 6-phosphate (R00772, EC 5.3.1.8). Catalysed by mannose-6-phosphate isomerase: mpi (128358707).
- L-Galactose <=> L-Galactono-1,4-lactone. L-Galactose + NAD+ <=> L-Galactono-1,4-lactone + NADH + H+ (R07675, EC 1.1.1.122). Catalysed by D-threo-aldose 1-dehydrogenase: hsd17b14 (128378960).
- Oxaloacetate <=> L-Aspartate. L-Aspartate + 2-Oxoglutarate <=> Oxaloacetate + L-Glutamate (R00355, EC 2.6.1.1). Catalysed by aspartate aminotransferase, cytoplasmic: got1l1, got1; aspartate aminotransferase, mitochondrial: got2b.
- Pyruvate <=> L-Alanine. L-Alanine + 2-Oxoglutarate <=> Pyruvate + L-Glutamate (R00258, EC 2.6.1.2). Catalysed by alanine transaminase: gpt2 (128355423), 128362318, gpt (128368580), 128369544, si:ch211-217a12.1 (128382879).
- L-Glutamate <=> N-Acetyl-L-glutamate. Acetyl-CoA + L-Glutamate <=> CoA + N-Acetyl-L-glutamate (R00259, EC 2.3.1.1). Catalysed by N-acetylglutamate synthase: nags (128378716).
- 7,8-Dihydroneopterin 3'-triphosphate <=> 6-Carboxy-5,6,7,8-tetrahydropterin. 7,8-Dihydroneopterin 3'-triphosphate + H2O <=> 6-Carboxy-5,6,7,8-tetrahydropterin + Acetaldehyde + Triphosphate (R09959, EC 4.1.2.50). Catalysed by 6-pyruvoyltetrahydropterin/6-carboxytetrahydropterin synthase: pts.
- Acetate <=> Acetyl-CoA. ATP + Acetate + CoA <=> AMP + Diphosphate + Acetyl-CoA (R00235, EC 6.2.1.1). Catalysed by acetyl-CoA synthetase: 128357721, acss2l (128369232), acss1 (128373218).
- L-Gulonate <=> L-Gulono-1,4-lactone. L-Gulono-1,4-lactone + H2O <=> L-Gulonate (R02933, EC 3.1.1.17). Catalysed by gluconolactonase: rgn (128354267).
- 2-Oxo-3-hydroxy-4-phosphobutanoate <=> O-Phospho-4-hydroxy-L-threonine. O-Phospho-4-hydroxy-L-threonine + 2-Oxoglutarate <=> 2-Oxo-3-hydroxy-4-phosphobutanoate + L-Glutamate (R05085, EC 2.6.1.52). Catalysed by phosphoserine aminotransferase: psat1.
- Pyridoxine phosphate <=> Pyridoxal phosphate. Pyridoxine phosphate + Oxygen <=> Hydrogen peroxide + Pyridoxal phosphate (R00278, EC 1.4.3.5). Catalysed by pyridoxamine 5'-phosphate oxidase: pnpo (128381455).
- Thiamin monophosphate <=> Thiamine. Thiamin monophosphate + H2O <=> Thiamine + Orthophosphate (R02135, EC 3.1.3.1, 3.1.3.2). Catalysed by alkaline phosphatase: alpl, alp3, 128361454, alpi.1; low molecular weight phosphotyrosine protein phosphatase: acp1 (128377034).
- Thiamine <=> Thiamin diphosphate. ATP + Thiamine <=> AMP + Thiamin diphosphate (R00619, EC 2.7.6.2). Catalysed by thiamine pyrophosphokinase: tpk1 (128382546).
- L-Tryptophan <=> Tryptamine. L-Tryptophan <=> Tryptamine + CO2 (R00685, EC 4.1.1.105, 4.1.1.28). Catalysed by aromatic-L-amino-acid/L-tryptophan decarboxylase: ddc.
- 2-trans,6-trans-Farnesal <=> Farnesoic acid. 2-trans,6-trans-Farnesal + NAD+ + H2O <=> Farnesoic acid + NADH + H+ (R08146, EC 1.2.1.3). Catalysed by aldehyde dehydrogenase (NAD+): 128360808, 128360809, 128367035, aldh3a2b, aldh16a1.
- L-Threonine <=> 2-Oxobutanoate. L-Threonine <=> 2-Oxobutanoate + Ammonia (R00996, EC 4.3.1.19). Catalysed by threonine dehydratase: 128373357; L-serine/L-threonine ammonia-lyase: 128365120, sdsl.
- L-Cystathionine <=> L-Cysteine. L-Cystathionine + H2O <=> L-Cysteine + Ammonia + 2-Oxobutanoate (R01001, EC 4.4.1.1). Catalysed by cystathionine gamma-lyase: 128361352.
- L-Tyrosine <=> Tyramine. L-Tyrosine <=> Tyramine + CO2 (R00736, EC 4.1.1.28). Catalysed by aromatic-L-amino-acid/L-tryptophan decarboxylase: ddc.
- Ammonia <=> L-Glutamine. ATP + L-Glutamate + Ammonia <=> ADP + Orthophosphate + L-Glutamine (R00253, EC 6.3.1.2). Catalysed by glutamine synthetase: glulb (128361371), 128369291, 128380230.
- (2R)-3-Sulfolactate <=> 3-Sulfopyruvate. (2R)-3-Sulfolactate + NAD+ <=> 3-Sulfopyruvate + NADH + H+ (R07136, EC 1.1.1.37). Catalysed by malate dehydrogenase: mdh1ab, 128376897; malate dehydrogenase: mdh2.
- N-Acetylornithine <=> L-Ornithine. N-Acetylornithine + H2O <=> Acetate + L-Ornithine (R00669, EC 3.5.1.14). Catalysed by aminoacylase: 128355591.
- L-Aspartate <=> beta-Alanine. L-Aspartate <=> beta-Alanine + CO2 (R00489, EC 4.1.1.11, 4.1.1.15). Catalysed by glutamate decarboxylase: 128367482, gad3, 128369362, gad2; sulfinoalanine decarboxylase / aspartate 1-decarboxylase: csad (128357898), 128365962.
- Acetoacetate <=> (R)-3-Hydroxybutanoate. (R)-3-Hydroxybutanoate + NAD+ <=> Acetoacetate + NADH + H+ (R01361, EC 1.1.1.30). Catalysed by 3-hydroxybutyrate dehydrogenase: bdh1 (128382620).
- Spermine <=> 3-Aminopropanal. Spermine + Oxygen + H2O <=> Spermidine + 3-Aminopropanal + Hydrogen peroxide (R09076, EC 1.5.3.16). Catalysed by spermine oxidase: smox (128378561).
- 3-Aminopropanal <=> beta-Alanine. 3-Aminopropanal + NAD+ + H2O <=> beta-Alanine + NADH + H+ (R00904, EC 1.2.1.3, 1.2.1.5). Catalysed by aldehyde dehydrogenase (NAD+): 128360808, 128360809, 128367035, aldh3a2b, aldh16a1; aldehyde dehydrogenase (NAD(P)+): aldh3b4 (128364661), aldh3b1 (128379492); aldehyde dehydrogenase family 9 member A1: aldh9a1a.1, aldh9a1b; aldehyde dehydrogenase family 7 member A1: aldh7a1.
- dTDP-glucose <=> dTDP-4-oxo-6-deoxy-D-glucose. dTDP-glucose <=> dTDP-4-oxo-6-deoxy-D-glucose + H2O (R06513, EC 4.2.1.46). Catalysed by dTDP-glucose 4,6-dehydratase: 128354191.
- N-Acetyl-alpha-D-galactosamine 1-phosphate <=> UDP-N-acetyl-D-galactosamine. UTP + N-Acetyl-alpha-D-galactosamine 1-phosphate <=> Diphosphate + UDP-N-acetyl-D-galactosamine (R10183, EC 2.7.7.83). Catalysed by UDP-N-acetylglucosamine/UDP-N-acetylgalactosamine diphosphorylase: uap1, uap1l1.
- Glycerone <=> Glycerone phosphate. ATP + Glycerone <=> ADP + Glycerone phosphate (R01011, EC 2.7.1.29). Catalysed by triose/dihydroxyacetone kinase / FAD-AMP lyase (cyclizing): tkfc (128384237).
- (S)-Malate <=> Pyruvate + CO2. (S)-Malate + NADP+ <=> Pyruvate + CO2 + NADPH + H+ (R00216, EC 1.1.1.40). Catalysed by malate dehydrogenase (oxaloacetate-decarboxylating)(NADP+): me1 (128365911), me3 (128367760).
- Sulfate <=> Adenylyl sulfate. ATP + Sulfate <=> Diphosphate + Adenylyl sulfate (R00529, EC 2.7.7.4). Catalysed by 3'-phosphoadenosine 5'-phosphosulfate synthase: 128372860, papss1 (128374175).
- Adenylyl sulfate <=> 3'-Phosphoadenylyl sulfate. ATP + Adenylyl sulfate <=> ADP + 3'-Phosphoadenylyl sulfate (R00509, EC 2.7.1.25). Catalysed by 3'-phosphoadenosine 5'-phosphosulfate synthase: 128372860, papss1.
- 2,5-Dioxopentanoate <=> 2-Oxoglutarate. 2,5-Dioxopentanoate + NADP+ + H2O <=> 2-Oxoglutarate + NADPH + H+ (R00264, EC 1.2.1.3). Catalysed by aldehyde dehydrogenase (NAD+): 128360808, 128360809, 128367035, aldh3a2b, aldh16a1.
- Phenylpyruvate <=> L-Phenylalanine. L-Phenylalanine + 2-Oxoglutarate <=> Phenylpyruvate + L-Glutamate (R00694, EC 2.6.1.1, 2.6.1.5). Catalysed by tyrosine aminotransferase: tat; aspartate aminotransferase, cytoplasmic: got1l1, got1; aspartate aminotransferase, mitochondrial: got2b.
- L-Glutamate 5-semialdehyde <=> L-Glutamate. L-Glutamate 5-semialdehyde + NADP+ + H2O <=> L-Glutamate + NADPH + H+ (R13148, EC 1.2.1.88). Catalysed by 1-pyrroline-5-carboxylate dehydrogenase: aldh4a1 (128355636).
- D-Mannose 6-phosphate <=> 3-Deoxy-D-glycero-D-galacto-non-2-ulopyranosonate 9-phosphate. Phosphoenolpyruvate + D-Mannose 6-phosphate + H2O <=> 3-Deoxy-D-glycero-D-galacto-non-2-ulopyranosonate 9-phosphate + Orthophosphate (R11439, EC 2.5.1.132). Catalysed by sialic acid synthase: nansa.
- 3-Deoxy-D-glycero-D-galacto-non-2-ulopyranosonate <=> CMP-3-deoxy-D-glycero-D-galacto-non-2-ulopyranosonate. CTP + 3-Deoxy-D-glycero-D-galacto-non-2-ulopyranosonate <=> Diphosphate + CMP-3-deoxy-D-glycero-D-galacto-non-2-ulopyranosonate (R11441, EC 2.7.7.92). Catalysed by N-acylneuraminate/3-deoxy-D-glycero-D-galacto-nononate cytidylyltransferase: cmasa.
- UDP-glucuronate <=> UDP-D-xylose. UDP-glucuronate <=> UDP-D-xylose + CO2 (R01384, EC 4.1.1.35). Catalysed by UDP-glucuronate decarboxylase: uxs1 (128367766).
- N-Acetyl-D-glucosamine <=> N-Acetyl-D-glucosamine 6-phosphate. ATP + N-Acetyl-D-glucosamine <=> ADP + N-Acetyl-D-glucosamine 6-phosphate (R01201, EC 2.7.1.59). Catalysed by N-acetylglucosamine kinase: nagk (128383771).
- L-Ornithine <=> Putrescine. L-Ornithine <=> Putrescine + CO2 (R00670, EC 4.1.1.17). Catalysed by ornithine decarboxylase: odc1 (128375230), 128378684, 128378685.
- Lc3Cer <=> Paragloboside. UDP-D-galactose + Lc3Cer <=> UDP + Paragloboside (R05977, EC 2.4.1.275, 2.4.1.-). Catalysed by beta-1,4-galactosyltransferase 1: b4galt1l, 128382304; beta-1,4-galactosyltransferase 2: b4galt2; beta-1,4-galactosyltransferase 3: b4galt3, si:dkey-199f5.8, 128366193; beta-1,4-galactosyltransferase 4: b4galt4 (128371518).
- Hexadecanoic acid <=> Palmitoyl-CoA. ATP + Hexadecanoic acid + CoA <=> AMP + Palmitoyl-CoA + Diphosphate (R01280, EC 6.2.1.3). Catalysed by long-chain-fatty-acid---CoA ligase: acsl3a (128359765), acsl4a (128363031), 128363499, acsl2 (128365371), acsl3b (128368596), acsl6 (128371910), acsl1a (128373768), acsl5 (128381503); long-chain-fatty-acid---CoA ligase: acsbg1 (128358712), acsbg2 (128361997), 128365228.
- Ubiquinone + NADH + H+ => Ubiquinol + NAD+. Ubiquinone + NADH + H+ + 4 H+ <=> Ubiquinol + NAD+ + 4 H+ (R11945, EC 7.1.1.2). Catalysed by NADH-ubiquinone oxidoreductase chain 1: ND1 (8703813); NADH-ubiquinone oxidoreductase chain 2: ND2 (8703819); NADH-ubiquinone oxidoreductase chain 3: ND3 (8703818); NADH-ubiquinone oxidoreductase chain 4: ND4 (8703823); NADH-ubiquinone oxidoreductase chain 4L: ND4L (8703821); NADH-ubiquinone oxidoreductase chain 5: ND5 (8703822); NADH-ubiquinone oxidoreductase chain 6: ND6 (8703824); NADH dehydrogenase (ubiquinone) Fe-S protein 1: 128354543, 128367864; NADH dehydrogenase (ubiquinone) Fe-S protein 2: ndufs2 (128383739); NADH dehydrogenase (ubiquinone) Fe-S protein 3: ndufs3 (128355036); NADH dehydrogenase (ubiquinone) Fe-S protein 7: ndufs7 (128361606); NADH dehydrogenase (ubiquinone) Fe-S protein 8: ndufs8b (128363000), ndufs8a (128369457); NADH dehydrogenase (ubiquinone) flavoprotein 1: 128366471, ndufv1 (128374042); NADH dehydrogenase (ubiquinone) flavoprotein 2: ndufv2 (128369234).
- Ubiquinone + Succinate <=> Ubiquinol + Fumarate (R13223, EC 1.3.5.1). Catalysed by succinate dehydrogenase (ubiquinone) flavoprotein subunit: sdha; succinate dehydrogenase (ubiquinone) iron-sulfur subunit: sdhb, 128357216.
- D-Ribose 5-phosphate <=> 5-Phospho-alpha-D-ribose 1-diphosphate. ATP + D-Ribose 5-phosphate <=> AMP + 5-Phospho-alpha-D-ribose 1-diphosphate (R01049, EC 2.7.6.1). Catalysed by ribose-phosphate pyrophosphokinase: 128354163, prps1b (128362609).
- (Glc)3 (GlcNAc)2 (Man)9 (PP-Dol)1 + Protein asparagine <=> Dolichyl diphosphate + (Glc)3 (GlcNAc)2 (Man)9 (Asn)1. Protein asparagine + G00008 <=> Dolichyl diphosphate + G00009 (R05976, EC 2.4.99.18). Catalysed by dolichyl-diphosphooligosaccharide---protein glycosyltransferase subunit 4: ost4 (128377348); dolichyl-diphosphooligosaccharide---protein glycosyltransferase: 128365800, stt3a (128370844), 128374212; dolichyl-diphosphooligosaccharide---protein glycosyltransferase subunit 1 (ribophorin I): rpn1 (128355185); dolichyl-diphosphooligosaccharide---protein glycosyltransferase subunit 2 (ribophorin II): rpn2 (128355569); dolichyl-diphosphooligosaccharide---protein glycosyltransferase subunit DAD1/OST2: dad1 (128369496); dolichyl-diphosphooligosaccharide---protein glycosyltransferase subunit DDOST/WBP1: ddost (128357233).
- ADP + Orthophosphate <=> ATP + H2O. ATP + H2O <=> ADP + Orthophosphate (R00086, EC 3.6.1.15, 3.6.1.5, 3.6.1.-). Catalysed by adenosinetriphosphatase: 128365159, entpd2b (128380467); apyrase: entpd3 (128366463), entpd1 (128380921); nucleoside-triphosphatase: ntpcr (128372831).
- Malonyl-[acyl-carrier protein] + Hexadecanoyl-[acp] <=> 3-Oxostearoyl-[acp]. Hexadecanoyl-[acp] + Malonyl-[acyl-carrier protein] <=> 3-Oxostearoyl-[acp] + Acyl-carrier protein + CO2 (R07762, EC 2.3.1.179, 2.3.1.199). Catalysed by 3-oxoacyl-[acyl-carrier-protein] synthase II: oxsm; elongation of very long chain fatty acids protein 6: elovl6 (128363210), 128381780.
- Octanoyl-[acp] <=> Octanoic acid. Octanoyl-[acp] + H2O <=> Acyl-carrier protein + Octanoic acid (R08157, EC 3.1.2.21). Catalysed by medium-chain acyl-[acyl-carrier-protein] hydrolase: olah.
- Decanoyl-[acp] <=> Decanoic acid. Decanoyl-[acp] + H2O <=> Acyl-carrier protein + Decanoic acid (R08158, EC 3.1.2.21). Catalysed by medium-chain acyl-[acyl-carrier-protein] hydrolase: olah.
- Tetradecanoyl-[acp] <=> Tetradecanoic acid. Tetradecanoyl-[acp] + H2O <=> Acyl-carrier protein + Tetradecanoic acid (R08159, EC 3.1.2.14). Catalysed by fatty acid synthase, animal type: fasn.
- Hexadecanoyl-[acp] <=> Hexadecanoic acid. Hexadecanoyl-[acp] + H2O <=> Acyl-carrier protein + Hexadecanoic acid (R01706, EC 2.3.1.85). Catalysed by fatty acid synthase, animal type: fasn.
- Hexadecanoic acid <=> Palmitoyl-CoA. Palmitoyl-CoA + H2O <=> CoA + Hexadecanoic acid (R01274, EC 3.1.2.2, 3.1.2.22). Catalysed by acyl-coenzyme A thioesterase 1/2/4: 128358950, 128359167, 128369220, 128369226, 128369228, 128369509, 128369513, 128369692, 128377097; palmitoyl-protein thioesterase: 128366582, ppt1 (128373732), ppt2b (128374284); acyl-coenzyme A thioesterase 7: acot7 (128356842).
- Palmitoyl-CoA + Retinol <=> CoA + Retinyl palmitate (R02367, EC 2.3.1.76). Catalysed by diacylglycerol O-acyltransferase 1: dgat1b, dgat1a.
- Links Retinyl palmitate and Hexadecanoic acid + Retinol. Retinyl palmitate + H2O <=> Retinol + Hexadecanoic acid (R02368, EC 3.1.1.-). Catalysed by patatin-like phospholipase domain-containing protein 4: pnpla4 (128354083).
- Retinol <=> Retinal. Retinol + NAD+ <=> Retinal + NADH + H+ (R02124, EC 1.1.1.1, 1.1.1.105). Catalysed by S-(hydroxymethyl)glutathione dehydrogenase / alcohol dehydrogenase: 128362555, 128362574, 128375030, 128375031, 128375191; all-trans-retinol dehydrogenase (NAD+): 128369114; dehydrogenase/reductase SDR family member 7C: 128378700, dhrs7cb (128381957).
- Retinal <=> beta-Carotene. beta-Carotene + Oxygen <=> 2 Retinal (R00032, EC 1.13.11.63). Catalysed by beta-carotene 15,15'-dioxygenase: bco1l (128354600), bco1 (128382303).
- Retinal <=> Retinoate. Retinal + NAD+ + H2O <=> Retinoate + NADH + H+ (R02123, EC 1.2.1.36). Catalysed by retinal dehydrogenase: aldh1a2 (128360144), aldh1a3 (128363509), 128365408.
- Retinoate <=> all-trans-4-Hydroxyretinoic acid. Retinoate + [Reduced NADPH---hemoprotein reductase] + Oxygen <=> all-trans-4-Hydroxyretinoic acid + [Oxidized NADPH---hemoprotein reductase] + H2O (R08392, EC 1.14.14.1, 1.14.14.-). Catalysed by cytochrome P450 family 3 subfamily A: 128357806, 128373363, 128373364, 128377472, 128377489, 128377503, 128377512, 128377523; cytochrome P450 family 26 subfamily A: cyp26a1 (128381021); cytochrome P450 family 26 subfamily B: cyp26b1 (128384238); cytochrome P450 family 26 subfamily C: cyp26c1 (128373115).
- Retinal <=> Retinoate. Retinal + Oxygen + H2O <=> Retinoate + Hydrogen peroxide (R02125, EC 1.2.3.1). Catalysed by aldehyde oxidase: aox6 (128354428).
- Links Retinol and Retinyl ester. Acyl-CoA + Retinol <=> CoA + Retinyl ester (R02366, EC 2.3.1.76). Catalysed by diacylglycerol O-acyltransferase 1: dgat1b, dgat1a.
- Links Retinyl ester and 11-cis-Retinol. Retinyl ester + H2O <=> 11-cis-Retinol + Fatty acid (R08388, EC 3.1.1.64). Catalysed by retinoid isomerohydrolase / lutein isomerase: 128362201, 128369662.
- 11-cis-Retinol <=> 11-cis-Retinyl palmitate. Palmitoyl-CoA + 11-cis-Retinol <=> CoA + 11-cis-Retinyl palmitate (R08381, EC 2.3.1.76). Catalysed by diacylglycerol O-acyltransferase 1: dgat1b, dgat1a.
- 11-cis-Retinol <=> 11-cis-Retinyl palmitate. Palmitoylphosphatidylcholine + 11-cis-Retinol <=> 11-cis-Retinyl palmitate + 2-Acyl-sn-glycero-3-phosphocholine (R08389, EC 2.3.1.135). Catalysed by phosphatidylcholine-retinol O-acyltransferase: lrata (128372605), si:dkey-30k22.5 (128374698).
- Retinol <=> Retinal. Retinol + NADP+ <=> Retinal + NADPH + H+ (R08379, EC 1.1.1.300, 1.1.1.-). Catalysed by short-chain dehydrogenase/reductase 3: dhrs3b (128355698); dehydrogenase/reductase SDR family member 4: dhrs4 (128384022); retinol dehydrogenase 8: zgc:109982 (128361770), 128373688, rdh8a (128379553), zmp:0000001048 (128379555); retinol dehydrogenase 10: rdh20 (128355286), 128355763, rdh10a (128382235); retinol dehydrogenase 12: si:ch211-107o10.3 (128357597), 128358779, crdhl (128367052), rdh12 (128375771), rdh12l (128382047), zgc:112332 (128382050), si:dkey-73n8.3 (128382333); retinol dehydrogenase 13: 128380963.
- Links Retinol and Retinyl ester. Phosphatidylcholine + Retinol <=> 2-Acyl-sn-glycero-3-phosphocholine + Retinyl ester (R08387, EC 2.3.1.135). Catalysed by phosphatidylcholine-retinol O-acyltransferase: lrata, si:dkey-30k22.5.
- CoA <=> Acyl-carrier protein. CoA + Apo-[acyl-carrier protein] <=> Adenosine 3',5'-bisphosphate + Acyl-carrier protein (R01625, EC 2.7.8.-). Catalysed by 4'-phosphopantetheinyl transferase: aasdhppt (128360540).
- Pantetheine 4'-phosphate <=> Dephospho-CoA. Dephospho-CoA + H2O <=> Pantetheine 4'-phosphate + AMP (R03036, EC 3.6.1.9). Catalysed by ectonucleotide pyrophosphatase/phosphodiesterase family member 1/3: 128374592, enpp1 (128377220).
- Acetyl-CoA <=> Malonyl-CoA. Malonyl-CoA <=> Acetyl-CoA + CO2 (R00233, EC 4.1.1.9). Catalysed by malonyl-CoA decarboxylase: mlycd (128358673).
- Malonyl-CoA <=> Very-long-chain 3-oxoacyl-CoA. Very-long-chain acyl-CoA + Malonyl-CoA <=> Very-long-chain 3-oxoacyl-CoA + CO2 + CoA (R10825, EC 2.3.1.199). Catalysed by elongation of very long chain fatty acids protein 6: elovl6, 128381780; elongation of very long chain fatty acids protein 5: elovl5 (128373001); elongation of very long chain fatty acids protein 1: elovl1b (128361322), elovl1a (128368499); elongation of very long chain fatty acids protein 4: elovl8b (128362167), elovl4a (128366374), elovl8a (128368838), elovl4b (128377559); elongation of very long chain fatty acids protein 7: elovl7a (128364706).
- Acetoacetyl-CoA <=> Acetoacetate. Succinyl-CoA + Acetoacetate <=> Succinate + Acetoacetyl-CoA (R00410, EC 2.8.3.5). Catalysed by 3-oxoacid CoA-transferase: oxct1a (128364642).
- Acetoacetyl-CoA <=> Acetoacetate. ATP + Acetoacetate + CoA <=> AMP + Diphosphate + Acetoacetyl-CoA (R01357, EC 6.2.1.16). Catalysed by acetoacetyl-CoA synthetase: aacs (128365349).
- Cholesterol <=> Cholesterol sulfate. Cholesterol + Sulfate <=> Cholesterol sulfate + H2O (R08941, EC 3.1.6.2). Catalysed by steryl-sulfatase: sts (128354086).

This pathway is Metabolic pathways - Scomber japonicus (chub mackerel).
KEGG pathway sjo01100
